128 (SBRG/bigg_models): Purine and Pyrimidine Biosynthesis
Organism: an organism or community that the file does not name
26 reactions and 22 genes.

1. Phosphoribosylaminoimidazole carboxylase (mutase rxn), EC 5.4.99.18
   5-amino-1-(5-phospho-D-ribosyl)imidazole-4-carboxylate ⇌ 5-phosphoribosyl-5-carboxyaminoimidazole  (cytosol)
   Genes: ECDH10B_0479

2. Aspartate carbamoyltransferase, EC 2.1.3.2
   Carbamoyl phosphate + L-Aspartate → N-Carbamoyl-L-aspartate + Phosphate + H+  (cytosol)
   Genes: (ECDH10B_4439 and ECDH10B_4440) or ECDH10B_4440

3. Dihydroorotase, EC 3.5.2.3
   (S)-Dihydroorotate + H2O ⇌ H+ + N-Carbamoyl-L-aspartate  (cytosol)
   Genes: ECDH10B_1133

4. CTP synthase (glutamine), EC 6.3.4.2
   H2O + L-Glutamine + UTP + ATP → ADP + 2 H+ + Phosphate + L-Glutamate + CTP  (cytosol)
   Genes: ECDH10B_2947

5. Dihydoorotic acid dehydrogenase (quinone8)
   Ubiquinone-8 + (S)-Dihydroorotate → Orotate + Ubiquinol-8  (cytosol)
   Genes: ECDH10B_1015

6. Orotate phosphoribosyltransferase, EC 2.4.2.10
   Diphosphate + Orotidine 5'-phosphate ⇌ Orotate + 5-Phospho-alpha-D-ribose 1-diphosphate  (cytosol)
   Genes: ECDH10B_3824

7. Glutamine phosphoribosyldiphosphate amidotransferase, EC 2.4.2.14
   5-Phospho-alpha-D-ribose 1-diphosphate + L-Glutamine + H2O → Diphosphate + 5-Phospho-beta-D-ribosylamine + L-Glutamate  (cytosol)
   Genes: ECDH10B_2474

8. Phosphoribosylglycinamide synthase, EC 6.3.4.13
   5-Phospho-beta-D-ribosylamine + Glycine + ATP ⇌ ADP + Phosphate + H+ + N1-(5-Phospho-D-ribosyl)glycinamide  (cytosol)
   Genes: ECDH10B_4194

9. Phosphoribosylglycinamide formyltransferase, EC 2.1.2.2
   10-Formyltetrahydrofolate + N1-(5-Phospho-D-ribosyl)glycinamide ⇌ 5,6,7,8-Tetrahydrofolate + N2-Formyl-N1-(5-phospho-D-ribosyl)glycinamide + H+  (cytosol)
   Genes: ECDH10B_2666

10. Phosphoribosylformylglycinamidine synthase, EC 6.3.5.3
   L-Glutamine + H2O + N2-Formyl-N1-(5-phospho-D-ribosyl)glycinamide + ATP → ADP + Phosphate + 2-(Formamido)-N1-(5-phospho-D-ribosyl)acetamidine + L-Glutamate + H+  (cytosol)
   Genes: ECDH10B_2725

11. Phosphoribosylaminoimidazole synthase, EC 6.3.3.1
   2-(Formamido)-N1-(5-phospho-D-ribosyl)acetamidine + ATP → ADP + Phosphate + 5-amino-1-(5-phospho-D-ribosyl)imidazole + 2 H+  (cytosol)
   Genes: ECDH10B_2665

12. Phosphoribosylaminoimidazole carboxylase, EC 6.3.4.18
   Bicarbonate + ATP + 5-amino-1-(5-phospho-D-ribosyl)imidazole → ADP + 5-phosphoribosyl-5-carboxyaminoimidazole + Phosphate + H+  (cytosol)
   Genes: ECDH10B_0478

13. Phosphoribosylaminoimidazolecarboxamide formyltransferase, EC 2.1.2.3
   10-Formyltetrahydrofolate + 5-Amino-1-(5-Phospho-D-ribosyl)imidazole-4-carboxamide ⇌ 5,6,7,8-Tetrahydrofolate + 5-Formamido-1-(5-phospho-D-ribosyl)imidazole-4-carboxamide  (cytosol)
   Genes: ECDH10B_4195

14. IMP cyclohydrolase, EC 2.1.2.3, 3.5.4.10
   H2O + IMP ⇌ 5-Formamido-1-(5-phospho-D-ribosyl)imidazole-4-carboxamide  (cytosol)
   Genes: ECDH10B_4195

15. GAR transformylase-T, EC 2.1.2, 2.1.2.-
   Formate + N1-(5-Phospho-D-ribosyl)glycinamide + ATP → ADP + N2-Formyl-N1-(5-phospho-D-ribosyl)glycinamide + Phosphate + H+  (cytosol)
   Genes: ECDH10B_1990

16. Dihydroorotic acid (menaquinone-8)
   Menaquinone 8 + (S)-Dihydroorotate → Menaquinol 8 + Orotate  (cytosol)
   Genes: ECDH10B_1015

17. Orotidine-5'-phosphate decarboxylase, EC 4.1.1.23
   Orotidine 5'-phosphate + H+ → CO2 + UMP  (cytosol)
   Genes: ECDH10B_1398

18. Phosphoribosylaminoimidazolesuccinocarboxamide synthase, EC 6.3.2.6
   5-amino-1-(5-phospho-D-ribosyl)imidazole-4-carboxylate + L-Aspartate + ATP → ADP + Phosphate + H+ + (S)-2-[5-Amino-1-(5-phospho-D-ribosyl)imidazole-4-carboxamido]succinate  (cytosol)
   Genes: ECDH10B_2642

19. Adenylosuccinate lyase, EC 4.3.2.2
   (S)-2-[5-Amino-1-(5-phospho-D-ribosyl)imidazole-4-carboxamido]succinate ⇌ Fumarate + 5-Amino-1-(5-Phospho-D-ribosyl)imidazole-4-carboxamide  (cytosol)
   Genes: ECDH10B_1203

20. Adenylsuccinate lyase, EC 4.3.2.2
   N6-(1,2-Dicarboxyethyl)-AMP ⇌ AMP + Fumarate  (cytosol)
   Genes: ECDH10B_1203

21. Fumarate dependent DHORD, EC 1.3.98.1
   (S)-Dihydroorotate + Fumarate → Orotate + Succinate  (cytosol)

22. PRASCS
   L-Aspartate + ATP + 5-amino-1-(5-phospho-D-ribosyl)imidazole-4-carboxylate ⇌ ADP + Phosphate + H+ + (S)-2-[5-Amino-1-(5-phospho-D-ribosyl)imidazole-4-carboxamido]succinate  (cytosol)
   Genes: ECDH10B_2642

23. Adenylosuccinate synthase, EC 6.3.4.4
   L-Aspartate + IMP + GTP → GDP + N6-(1,2-Dicarboxyethyl)-AMP + Phosphate + 2 H+  (cytosol)
   Genes: ECDH10B_4372

24. GMP reductase, EC 1.7.1.7
   NADPH + 2 H+ + GMP → NADP+ + IMP + Ammonium  (cytosol)
   Genes: ECDH10B_0085

25. IMP dehydrogenase, EC 1.1.1.205
   H2O + NAD+ + IMP → NADH + Xanthosine 5'-phosphate + H+  (cytosol)
   Genes: ECDH10B_2674

26. GMP synthase, EC 6.3.5.2
   L-Glutamine + Xanthosine 5'-phosphate + H2O + ATP → Diphosphate + AMP + L-Glutamate + GMP + 2 H+  (cytosol)
   Genes: ECDH10B_2673

Genes: ECDH10B_1203, ECDH10B_4372, ECDH10B_4195, ECDH10B_0478, ECDH10B_0479, ECDH10B_4439, ECDH10B_4440, ECDH10B_2947, ECDH10B_1015, ECDH10B_1133, ECDH10B_2666, ECDH10B_1990, ECDH10B_2474, ECDH10B_0085, ECDH10B_2673, ECDH10B_2674, ECDH10B_1398, ECDH10B_3824, ECDH10B_4194, ECDH10B_2665, ECDH10B_2642, ECDH10B_2725